AGORA2 Salmonella enterica subsp enterica serovar Montevideo str CT 02035320: Heme synthesis
Organism: Salmonella enterica subsp enterica serovar Montevideo str CT 02035320
9 reactions and 8 genes.

1. Ferrochelatase, Cytosol
   Fe2+ + Protoporphyrin → 2 proton + Protoheme  (cytosol)
   Genes: QX46_RS03685

2. Heme O synthase, EC 2.5.1.-
   Farnesyl diphosphate + Water + Protoheme → Heme O + Diphosphate  (cytosol)
   Genes: QX46_RS03440

3. glutamate-1-semialdehyde aminotransferase, EC 5.4.3.8
   L-Glutamate 1-semialdehyde ⇌ 5-Amino-4-oxopentanoate  (cytosol)
   Genes: QX46_RS20430

4. Porphobilinogen Synthase, EC 4.2.1.24
   2 5-Amino-4-oxopentanoate → 2 Water + proton + Porphobilinogen  (cytosol)
   Genes: QX46_RS03120

5. Hydroxymethylbilane Synthase, EC 2.5.1.61, 4.3.1.8
   Water + 4 Porphobilinogen → Hydroxymethylbilane + 4 Ammonium  (cytosol)
   Genes: QX46_RS11695

6. Uroporphyrinogen-Iii Synthase, EC 4.2.1.75
   Hydroxymethylbilane → Water + Uroporphyrinogen III  (cytosol)
   Genes: QX46_RS11700

7. Uroporphyrinogen Decarboxylase (Uroporphyrinogen Iii), EC 4.1.1.37
   4 proton + Uroporphyrinogen III → 4 Carbon dioxide + Coproporphyrinogen III  (cytosol)
   Genes: QX46_RS15090

8. Coproporphyrinogen Oxidase (O2 Required), EC 1.3.3.3
   Coproporphyrinogen III + 2 proton + O2 → 2 Carbon dioxide + 2 Water + Protoporphyrinogen IX  (cytosol)
   Genes: QX46_RS04995

9. uroporphyrinogen decarboxylase (uroporphyrinogen I), EC 4.1.1.37
   UroporphyrinogenI + 4 proton → 4 Carbon dioxide + Coproporphyrinogen I  (cytosol)
   Genes: QX46_RS15090